One subsystem of AGORA2 Streptococcus pneumoniae GA05248, a genome-scale metabolic model of Streptococcus pneumoniae GA05248, version 2.01: 19 reactions and 7 genes.

1. Amylomaltase (maltotriose), EC 2.4.1.25
   Maltose + maltotriose → D-glucose + Maltotetraose  (cytosol)
   Genes: CN49_RS13495

2. beta-glucosidase (methyl-alpha-D-glucoside), EC 3.2.1.21
   Water + alpha-Methyl-D-glucoside ⇌ D-glucose + methanol  (cytosol)
   Genes: CN49_RS12990 or CN49_RS04455

3. beta-glucosidase, EC 3.2.1.21
   Water + beta-Methylglucoside ⇌ D-glucose + methanol  (cytosol)
   Genes: CN49_RS12990 or CN49_RS04455

4. Amylomaltase (maltotetraose), EC 2.4.1.25
   Maltose + Maltotetraose → D-glucose + maltopentaose  (cytosol)
   Genes: CN49_RS13495

5. Amylomaltase (maltopentaose), EC 2.4.1.25
   Maltose + maltopentaose → D-glucose + Maltohexaose  (cytosol)
   Genes: CN49_RS13495

6. Amylomaltase (maltohexaose), EC 2.4.1.25
   Maltose + Maltohexaose → D-glucose + maltoheptaose  (cytosol)
   Genes: CN49_RS13495

7. Maltodextrin phosphorylase (maltoheptaose), EC 2.4.1.1
   maltoheptaose + hydrogenphosphate ⇌ D-Glucose 1-phosphate + Maltohexaose  (cytosol)
   Genes: CN49_RS13490

8. Maltodextrin phosphorylase (maltopentaose), EC 2.4.1.1
   maltopentaose + hydrogenphosphate ⇌ D-Glucose 1-phosphate + Maltotetraose  (cytosol)
   Genes: CN49_RS13490

9. Maltodextrin phosphorylase (maltohexaose), EC 2.4.1.1
   Maltohexaose + hydrogenphosphate ⇌ D-Glucose 1-phosphate + maltopentaose  (cytosol)
   Genes: CN49_RS13490

10. Alpha-Amylase, Extracellular (Glygn2 -> Glygn4)
   glycogen, structure 2 (glycogenin-1,6-{7[1,4-Glc], 4[1,4-Glc]}) + 8 Water → 8 D-glucose + glycogen, structure 4 (glycogenin-1,6-{2[1,4-Glc], [1,4-Glc]})  (extracellular space)

11. Oligo-1, 6-Glucosidase (Glygn4 -> Glygn5), Extracellular
   glycogen, structure 4 (glycogenin-1,6-{2[1,4-Glc], [1,4-Glc]}) + Water → D-glucose + glycogen, structure 5 (glycogenin-2[1,4-Glc])  (extracellular space)

12. Glucoamylase, Extracellular (Glygn5 -> Malt)
   glycogen, structure 5 (glycogenin-2[1,4-Glc]) + Water → Tyr-194 of apo-glycogenin protein (primer for glycogen synthesis) + Maltose  (extracellular space)

13. 1,4-beta-D-Glucan glucohydrolase, EC 3.2.1.21
   cellobiose + Water → 2 D-glucose  (cytosol)
   Genes: CN49_RS04455 or CN49_RS12990

14. beta-fructofuranosidase, EC 3.2.1.26
   Water + Sucrose 6-phosphate → D-Fructose + D-Glucose 6-phosphate  (cytosol)

15. glycogen synthase (ADPGlc), EC 2.4.1.21
   ADP alpha-D-glucoside(2-) → ADP + Glycogen + proton  (cytosol)
   Genes: CN49_RS07475

16. glycogen phosphorylase
   Glycogen + hydrogenphosphate → D-Glucose 1-phosphate  (cytosol)
   Genes: CN49_RS13490

17. Alpha-Glucosidase, EC 3.2.1.20
   Water + Maltose → 2 D-glucose  (cytosol)
   Genes: CN49_RS04655

18. maltose-6-phosphate hydrolase, EC 3.2.1.122
   Water + Maltose 6-phosphate → D-Glucose 6-phosphate + D-glucose  (cytosol)

19. trehalose-6-phosphate hydrolase, EC 3.2.1.93
   Water + alpha,alpha-Trehalose 6-phosphate → D-Glucose 6-phosphate + D-glucose  (cytosol)
   Genes: CN49_RS11880

Genes: CN49_RS13495, CN49_RS04455, CN49_RS12990, CN49_RS13490, CN49_RS07475, CN49_RS04655, CN49_RS11880

Subsystem: Starch and sucrose metabolism